Lactobacillus salivarius strain SGL 03 (Tjmoutinho/Lactobacillus): Galactose metabolism
Organism: Ligilactobacillus salivarius
12 reactions and 16 genes.
The model file names no subsystems; reactions are grouped by the subsystem or pathway that their identifiers have in BiGG, VMH, KEGG or MetaCyc, so a group may be only a fragment of its pathway.

- UTP + D-Tagatose 6-phosphate <-> UDP + H+ + D-Tagatose 1,6-biphosphate in the cytosol. UTP:D-Tagatose 6-phosphate 1-phosphotransferase (EC 2.7.1.11), encoded by 1624__SBML_DOTrSBML_DOT__peg_._1413 or 1624__SBML_DOTrSBML_DOT__peg_._490.
- CTP + D-Tagatose 6-phosphate <-> H+ + CDP + D-Tagatose 1,6-biphosphate in the cytosol. CTP:D-Tagatose 6-phosphate 1-phosphotransferase (EC 2.7.1.11), encoded by 1624__SBML_DOTrSBML_DOT__peg_._1413 or 1624__SBML_DOTrSBML_DOT__peg_._490.
- ATP + D-Tagatose 6-phosphate <-> ADP + H+ + D-Tagatose 1,6-biphosphate in the cytosol. ATP:D-tagatose-6-phosphate 1-phosphotransferase (EC 2.7.1.11, 2.7.1.144, 2.7.1.56), encoded by 1624__SBML_DOTrSBML_DOT__peg_._1747 or 1624__SBML_DOTrSBML_DOT__peg_._1070 or (1624__SBML_DOTrSBML_DOT__peg_._1413 or 1624__SBML_DOTrSBML_DOT__peg_._490) or 1624__SBML_DOTrSBML_DOT__peg_._1595.
- ITP + D-Tagatose 6-phosphate <-> H+ + IDP + D-Tagatose 1,6-biphosphate in the cytosol. ITP:D-Tagatose 6-phosphate 1-phosphotransferase (EC 2.7.1.11), encoded by 1624__SBML_DOTrSBML_DOT__peg_._1413 or 1624__SBML_DOTrSBML_DOT__peg_._490.
- UDP-glucose <-> UDP-galactose in the cytosol. UDPglucose 4-epimerase (EC 5.1.3.2), encoded by 1624__SBML_DOTrSBML_DOT__peg_._1594 or 1624__SBML_DOTrSBML_DOT__peg_._164 or 1624__SBML_DOTrSBML_DOT__peg_._345 or 1624__SBML_DOTrSBML_DOT__peg_._921 or 1624__SBML_DOTrSBML_DOT__peg_._922 or 1624__SBML_DOTrSBML_DOT__peg_._923.
- UDP-galactose <-> UDP-D-galacto-1,4-furanose in the cytosol. UDP-D-galactopyranose furanomutase (EC 5.4.99.9), encoded by 1624__SBML_DOTrSBML_DOT__peg_._390.
- UTP + D-Galactose 1-phosphate <-> PPi + UDP-galactose in the cytosol. UTP:alpha-D-galactose-1-phosphate uridylyltransferase (EC 2.7.7.10), encoded by 1624__SBML_DOTrSBML_DOT__peg_._1593 or 1624__SBML_DOTrSBML_DOT__peg_._873.
- H2O + Stachyose -> Galactose + Melitose in the cytosol. a-galactosidase (stachyose) (EC 3.2.1.22), encoded by 1624__SBML_DOTrSBML_DOT__peg_._1592 or 1624__SBML_DOTrSBML_DOT__peg_._898.
- H2O + Melibiose <-> D-Glucose + Galactose in the cytosol. melibiose galactohydrolase (EC 3.2.1.22), encoded by 1624__SBML_DOTrSBML_DOT__peg_._1592 or 1624__SBML_DOTrSBML_DOT__peg_._898.
- ATP + Galactose <-> ADP + H+ + D-Galactose 1-phosphate in the cytosol. ATP:D-galactose 1-phosphotransferase (EC 2.7.1.6), encoded by 1624__SBML_DOTrSBML_DOT__peg_._1595.
- H2O + Melitose -> Sucrose + Galactose in the cytosol. Raffinose galactohydrolase (EC 3.2.1.22), encoded by 1624__SBML_DOTrSBML_DOT__peg_._1592 or 1624__SBML_DOTrSBML_DOT__peg_._898.
- H2O + Manninotriose -> Galactose + Melibiose in the cytosol. rxn03838 (EC 3.2.1.22), encoded by 1624__SBML_DOTrSBML_DOT__peg_._1592 or 1624__SBML_DOTrSBML_DOT__peg_._898.

Genes: 1624__SBML_DOTrSBML_DOT__peg_._1413, 1624__SBML_DOTrSBML_DOT__peg_._490, 1624__SBML_DOTrSBML_DOT__peg_._1747, 1624__SBML_DOTrSBML_DOT__peg_._1070, 1624__SBML_DOTrSBML_DOT__peg_._1595, 1624__SBML_DOTrSBML_DOT__peg_._1594, 1624__SBML_DOTrSBML_DOT__peg_._164, 1624__SBML_DOTrSBML_DOT__peg_._345, 1624__SBML_DOTrSBML_DOT__peg_._921, 1624__SBML_DOTrSBML_DOT__peg_._922, 1624__SBML_DOTrSBML_DOT__peg_._923, 1624__SBML_DOTrSBML_DOT__peg_._390, 1624__SBML_DOTrSBML_DOT__peg_._1592, 1624__SBML_DOTrSBML_DOT__peg_._898, 1624__SBML_DOTrSBML_DOT__peg_._1593, 1624__SBML_DOTrSBML_DOT__peg_._873